One subsystem of Supplementary_file_-_S4 (zoey-rw/soil_microbe_GEMs), a genome-scale metabolic model of an organism or community that the file does not name: 32 reactions.

Boundary reactions, extracellular, leaves the system: D-Glycerate 2-phosphate; 2-Phosphoglycolate; 3-Phospho-D-glycerate; Acetaldehyde; Acetone; L-Asparagine; L-Aspartate; CO; Ethanol; D-Glucosamine 6-phosphate; beta-D-Glucos; L-Glutamate; Reduced glutathione; H2; Hydrogen peroxide; Malonate; D-Mannose 6-phosphate; Phosphoenolpyruvate; L-Phenylalanine; Heme; sulfur dioxide; L-Tryptophan.

Boundary reactions, extracellular, both ways: Choline; CO2; Fe2+; alpha-D-Glucose; H+; H2O; NH3; O2; Phosphate; Sulfate.

Subsystem: Exchange